Elusimicrobium_minutum_Pei191_SEED_model (yw595/SEED): Lysine Biosynthesis DAP Pathway
Organism: Elusimicrobium minutum Pei191
6 reactions and 6 genes.

1. N-Succinyl-LL-2,6-diaminoheptanedioate amidohydrolase, EC 3.5.1.18
   H2O + N-Succinyl-L-2,6-diaminopimelate ⇌ Succinate + LL-2,6-Diaminopimelate  (cytosol)
   Genes: peg.239

2. LL-2,6-Diaminoheptanedioate 2-epimerase, EC 5.1.1.7
   LL-2,6-Diaminopimelate ⇌ meso-2,6-Diaminopimelate  (cytosol)
   Genes: peg.1059

3. meso-2,6-Diaminoheptanedioate carboxy-lyase, EC 4.1.1.20
   H+ + meso-2,6-Diaminopimelate → CO2 + L-Lysine  (cytosol)
   Genes: peg.722

4. meso-2,6-diaminoheptanedioate:NADP+ oxidoreductase (deaminating), EC 1.4.1.16
   H2O + NADP + meso-2,6-Diaminopimelate ⇌ NADPH + NH3 + H+ + L-2-Amino-6-oxopimelate  (cytosol)
   Genes: peg.1098

5. 2,3,4,5-Tetrahydrodipicolinate:NADP+ oxidoreductase, EC 1.3.1.26
   NADP + tetrahydrodipicolinate ⇌ NADPH + H+ + Dihydrodipicolinate  (cytosol)
   Genes: peg.38

6. L-Aspartate-4-semialdehyde hydro-lyase (adding pyruvate and, EC 4.2.1.52
   Pyruvate + L-Aspartate4-semialdehyde → 2 H2O + H+ + Dihydrodipicolinate  (cytosol)
   Genes: peg.35

Genes: peg.239, peg.38, peg.722, peg.1098, peg.1059, peg.35